One subsystem of AGORA2 Klebsiella pneumoniae UHKPC01, a genome-scale metabolic model of Klebsiella pneumoniae UHKPC01, version 2.01: 84 reactions and 71 genes.
Reactions are grouped by the subsystem they have in other AGORA2 strains.

reaction | equation | compartment | EC | gene rule | PMID
2,3-Cyclic UMP 3-nucleotidohydrolase | 2,3-cyclic UMP(1-) + H2O => 3-UMP(2-) + H+ | cytoplasm | 3.1.4.16 | WP_002886704.1 or HK56_RS22605 | -
2,3-Cyclic CMP 3-nucleotidohydrolase | 2,3-Cyclic CMP + H2O => 3-cmp + H+ | cytoplasm | 3.1.4.16 | HK56_RS22605 or WP_002886704.1 | -
2,3-Cyclic AMP 3-nucleotidohydrolase | 2,3-Cyclic AMP + H2O => 3-AMP(2-) + H+ | cytoplasm | 3.1.4.16 | WP_002886704.1 or HK56_RS22605 | -
2,3-Cyclic GMP 3-nucleotidohydrolase | 2,3-Cyclic GMP + H2O => 3-GMP + H+ | cytoplasm | 3.1.4.16 | HK56_RS22605 or WP_002886704.1 | -
Adenylate Kinase | AMP + ATP <=> 2 ADP | cytoplasm | 2.7.4.3 | 1284811.3.437_17.peg | -
adenylate kinase (Inorganic triphosphate) | AMP + triphosphate(5-) <=> ADP + Diphosphate | cytoplasm | 2.7.4.3 | HK56_RS24800 or WP_002892184.1 or WP_004151218.1 | -
Adentylate Kinase (GTP) | AMP + GTP <=> ADP + GDP | cytoplasm | 2.7.4.10, 2.7.4.4 | 1284811.3.437_17.peg | -
Adenylate Cyclase | ATP => 3,5-cyclic AMP(1-) + Diphosphate | cytoplasm | 4.6.1.1 | HK56_RS20030 or HK56_RS14900 or WP_002883383.1 or WP_002883383.1 or HK56_RS14900 or HK56_RS20030 | -
3, 5-Cyclic-Nucleotide Phosphodiesterase | 3,5-cyclic AMP(1-) + H2O => AMP + H+ | cytoplasm | 3.1.4.17, 3.1.4.53 | HK56_RS03470 or HK56_RS14970 | -
ADPribose Diphosphatase | ADPribose + H2O => AMP + 2 H+ + alpha-D-Ribose 5-phosphate | cytoplasm | 3.6.1.13 | HK56_RS14960 or WP_002922970.1 | -
AMP nucleosidase | AMP + H2O => Adenine + alpha-D-Ribose 5-phosphate | cytoplasm | 3.2.2.4 | WP_004148975.1 or HK56_RS21595 | -
adenine deaminase | Adenine + H2O + H+ => Hypoxanthine + Ammonium | cytoplasm | 3.5.4.2 | WP_002912741.1 or HK56_RS01905 | -
Purine-Nucleoside Phosphorylase (Adenosine) | Adenosine + phosphate <=> Adenine + alpha-D-Ribose 1-phosphate | cytoplasm | 2.4.2.1 | HK56_RS13550 or WP_002887789.1 | -
Purine-Nucleoside Phosphorylase (Xanthosine) | phosphate + xanthosine <=> alpha-D-Ribose 1-phosphate + Xanthine | cytoplasm | 2.4.2.-, 2.4.2.1 | HK56_RS13550 or WP_002887789.1 | -
Ap4A hydrolase | P(1),P(4)-bis(5-adenosyl) tetraphosphate(4-) + H2O => 2 ADP + 2 H+ | cytoplasm | 3.6.1.41 | HK56_RS13875 | -
3, 5-Bisphosphate Nucleotidase | H2O + adenosine 3,5-bismonophosphate(4-) => AMP + phosphate | cytoplasm | 3.1.3.7, 3.1.3.97 | HK56_RS22610 | -
3,5-Cyclic-nucleotide 5-nucleotidohydrolase | 3,5-Cyclic nucleotide + H2O <=> Nucleoside 5-phosphate | cytoplasm | - | HK56_RS03470 or HK56_RS14970 | -
ATPcytidine 5-Phosphotransferase | ATP + Cytidine => ADP + CMP + H+ | cytoplasm | 2.7.1.213, 2.7.1.48 | HK56_RS01720 or WP_002912442.1 or WP_004197968.1 or HK56_RS12075 | -
cytidine kinase (GTP) | Cytidine + GTP => CMP + GDP + H+ | cytoplasm | 2.7.1.213, 2.7.1.48 | HK56_RS01720 or WP_002912442.1 or HK56_RS12075 or WP_004197968.1 | -
Cytidylate Kinase (CMP) | ATP + CMP <=> ADP + CDP | cytoplasm | 2.7.4.14, 2.7.4.25 | WP_002898160.1 or HK56_RS23440 | -
adenylate kinase (CTP) | AMP + CTP <=> ADP + CDP | cytoplasm | - | 1284811.3.437_17.peg | -
Nucleoside-Diphosphate Kinase (ATP:CDP) | ATP + CDP <=> ADP + CTP | cytoplasm | 2.7.4.6 | HK56_RS07520 or WP_004144312.1 | -
dCTP deaminase | CTP + H2O + H+ => Ammonium + UTP | cytoplasm | 3.5.4.13 | HK56_RS01715 | -
CTP Synthase (NH3) | ATP + Ammonium + UTP => ADP + CTP + 2 H+ + phosphate | cytoplasm | 6.3.4.2 | HK56_RS01020 or HK56_RS04275 or HK56_RS03190 or WP_004144895.1 | -
ribonucleoside-triphosphate reductase (CTP) | CTP + Reduced thioredoxin => dCTP + H2O + Oxidized thioredoxin | cytoplasm | 1.17.4.2 | HK56_RS04970 | -
adenylate kinase (dCTP) | AMP + dCTP <=> ADP + dCDP | cytoplasm | - | 1284811.3.437_17.peg | -
Cytidylate Kinase (dCMP) | ATP + dCMP <=> ADP + dCDP | cytoplasm | 2.7.4.13, 2.7.4.14, 2.7.4.25 | HK56_RS23440 or WP_002898160.1 | -
Nucleoside-Diphosphate Kinase (ATP:dCDP) | ATP + dCDP <=> ADP + dCTP | cytoplasm | 2.7.4.6 | HK56_RS07520 or WP_004144312.1 | -
dCTP deaminase | dCTP + H2O + H+ => dUTP + Ammonium | cytoplasm | 3.5.4.13 | HK56_RS01715 | -
adenylate kinase (dUTP) | AMP + dUTP <=> ADP + dUDP | cytoplasm | - | 1284811.3.437_17.peg | -
Nucleoside-Diphosphate Kinase (ATP:dUDP) | ATP + dUDP <=> ADP + dUTP | cytoplasm | 2.7.4.6 | HK56_RS07520 or WP_004144312.1 | -
ATP:dUMP Phosphotransferase | ATP + dUMP <=> ADP + dUDP | cytoplasm | 3.2.1.18 | WP_002922664.1 or HK56_RS09835 or HK56_RS00280 | -
UTPcytidine 5-phosphotransferase | Cytidine + UTP => CMP + H+ + UDP | cytoplasm | 2.7.1.48 | HK56_RS01720 or WP_002912442.1 or WP_004197968.1 or HK56_RS12075 | -
Nucleoside-Diphosphate Kinase (ATP:UDP) | ATP + UDP <=> ADP + UTP | cytoplasm | 2.7.4.6 | 1284811.3.3924_16.peg | -
ribonucleoside-triphosphate reductase (UTP) | Reduced thioredoxin + UTP => dUTP + H2O + Oxidized thioredoxin | cytoplasm | 1.17.4.2 | HK56_RS04970 | -
Uridine triphosphate:AMP phosphotransferase | AMP + UTP <=> ADP + UDP | cytoplasm | 2.7.4.10 | 1284811.3.437_17.peg | -
Ribonucleoside-Diphosphate Reductase (CDP) | CDP + Reduced thioredoxin => dCDP + H2O + Oxidized thioredoxin | cytoplasm | 1.17.4.1 | HK56_RS02345 or (HK56_RS12730 and HK56_RS12725 and HK56_RS12720) or HK56_RS02340 | -
Deoxyguanylate Kinase (dGMP:ATP) | ATP + dGMP <=> ADP + dGDP | cytoplasm | 2.7.4.12, 2.7.4.13, 2.7.4.8 | HK56_RS00280 or WP_002922664.1 or HK56_RS09835 or WP_002922664.1 or HK56_RS09835 or HK56_RS00280 | -
adenylate kinase (dGTP) | AMP + dGTP <=> ADP + dGDP | cytoplasm | - | 1284811.3.437_17.peg | -
Nucleoside-Diphosphate Kinase (ATP:dGDP) | ATP + dGDP <=> ADP + dGTP | cytoplasm | 2.7.4.6 | HK56_RS07520 or WP_004144312.1 | -
Deoxyuridine Kinase (ATP:Deoxyuridine) | ATP + Deoxyuridine => ADP + dUMP + H+ | cytoplasm | 2.7.1.145, 2.7.1.21 | HK56_RS17250 or WP_002910100.1 or WP_002915158.1 | -
Thymidylate Synthase | dUMP + 5,10-Methylenetetrahydrofolate => 7,8-Dihydrofolate + dTMP | cytoplasm | 2.1.1.45 | 1284811.3.3068_20.peg | -
DTMP Kinase | ATP + dTMP => ADP + dTDP | cytoplasm | 2.7.4.12, 2.7.4.13, 2.7.4.9 | HK56_RS03900 or WP_002900674.1 | -
adenylate kinase (dTTP) | AMP + dTTP <=> ADP + dTDP | cytoplasm | - | 1284811.3.437_17.peg | -
Nucleoside-Diphosphate Kinase (ATP:dTDP) | ATP + dTDP <=> ADP + dTTP | cytoplasm | 2.7.4.6 | HK56_RS07520 or WP_004144312.1 | -
Deoxyuridine Phosphorylase | Deoxyuridine + phosphate <=> 2-Deoxy-D-ribose 1-phosphate + uracil | cytoplasm | 2.4.2.1, 2.4.2.2, 2.4.2.3, 2.4.2.4 | HK56_RS13550 or WP_002887789.1 | -
guanosine-5-triphosphate,3-diphosphate diphosphatase | Guanosine 3-diphosphate 5-triphosphate + H2O => H+ + phosphate + Guanosine 3,5-bis(diphosphate) | cytoplasm | 3.6.1.40 | HK56_RS19905 or WP_002883220.1 | -
guanosine-3,5-bis(diphosphate) 3-diphosphatase | H2O + Guanosine 3,5-bis(diphosphate) => GDP + Diphosphate | cytoplasm | 3.1.7.2 | HK56_RS00270 or HK56_RS01010 | -
Inosine hydrolase | H2O + Inosine => Hypoxanthine + D-ribose | cytoplasm | 3.2.2.8 | HK56_RS05485 or HK56_RS13760 | -
Nucleoside-Diphosphate Kinase (ATP:GDP) | ATP + GDP <=> ADP + GTP | cytoplasm | 2.7.4.6 | HK56_RS07520 or WP_004144312.1 | -
Nucleoside-Diphosphate Kinase (ATP:DIDP) | ATP + dIDP <=> ADP + dITP(4-) | cytoplasm | 2.7.4.6 | WP_004144312.1 | -
ATP:nucleoside-phosphate phosphotransferase | ATP + Nucleoside phosphate <=> ADP + Nucleoside diphosphate | cytoplasm | - | WP_002922664.1 or HK56_RS09835 or HK56_RS00280 | -
5-Nucleotidase (dAMP) | dAMP(2-) + H2O => 2-deoxyadenosine + phosphate | cytoplasm | 3.1.3.5, 3.1.3.89 | HK56_RS22030 or HK56_RS24765 | -
Deoxyadenosine Deaminase | 2-deoxyadenosine + H2O + H+ => Deoxyinosine + Ammonium | cytoplasm | 3.5.4.4 | HK56_RS05730 or WP_004151209.1 | -
5-Nucleotidase (AMP) | AMP + H2O => Adenosine + phosphate | cytoplasm | 3.1.3.5 | HK56_RS24765 or HK56_RS22030 | -
Adenosine Kinase | Adenosine + ATP => ADP + AMP + H+ | cytoplasm | 2.7.1.20, 2.7.1.74 | WP_002888649.1 or HK56_RS14180 | -
5-Nucleotidase (dGMP) | dGMP + H2O => Deoxyguanosine + phosphate | cytoplasm | 3.1.3.5, 3.1.3.89 | HK56_RS22030 or HK56_RS24765 | -
3, 5-Cyclic-Nucleotide Phosphodiesterase | 3,5-cyclic GMP(1-) + H2O => GMP + H+ | cytoplasm | 3.1.4.17, 3.1.4.35 | HK56_RS03470 or HK56_RS14970 | -
Guanylate Kinase (GMP:ATP) | ATP + GMP <=> ADP + GDP | cytoplasm | 2.7.4.8 | HK56_RS09835 or WP_002922664.1 or HK56_RS00280 or HK56_RS09835 or WP_002922664.1 or HK56_RS00280 | -
guanylate kinase (GMPdATP) | dATP + GMP <=> dADP + GDP | cytoplasm | 2.7.4.8 | WP_002922664.1 or HK56_RS09835 or HK56_RS00280 | -
adenylate kinase (dATP) | AMP + dATP <=> ADP + dADP | cytoplasm | - | 1284811.3.437_17.peg | -
Nucleoside-Diphosphate Kinase (ATP:dADP) | ATP + dADP <=> ADP + dATP | cytoplasm | 2.7.4.6 | HK56_RS07520 or WP_004144312.1 | -
ATP:AMP Phosphotransferase Ec:2.7.4.11 | ATP + dAMP(2-) <=> ADP + dADP | cytoplasm | 2.7.4.11 | WP_004151218.1 or HK56_RS24800 or WP_002892184.1 | -
GMP Reductase | GMP + 2 H+ + NADPH => IMP + NADP+ + Ammonium | cytoplasm | 1.7.1.7 | 1284811.3.2575.peg | -
Adenylosuccinate Synthase | L-aspartate + GTP + IMP => N6-(1,2-Dicarboxyethyl)-AMP + GDP + 2 H+ + phosphate | cytoplasm | 6.3.4.4 | 1284811.3.909.peg | -
IMP Dehydrogenase | H2O + IMP + NAD+ => H+ + NADH + Xanthosine 5-phosphate | cytoplasm | 1.1.1.205 | 1284811.3.3937_19.peg | -
GMP Synthase | ATP + L-glutamine + H2O + Xanthosine 5-phosphate => AMP + L-glutamate + GMP + 2 H+ + Diphosphate | cytoplasm | 6.3.5.2 | 1284811.3.3936_17.peg | -
5-Nucleotidase (GMP) | GMP + H2O => Guanosine + phosphate | cytoplasm | 3.1.3.5 | HK56_RS22030 or HK56_RS24765 | -
Guanosine ribohydrolase | Guanosine + H2O => Guanine + D-ribose | cytoplasm | 3.2.2.1 | HK56_RS05485 or HK56_RS13760 | -
guanosine kinase | ATP + Guanosine => ADP + GMP + H+ | cytoplasm | 2.7.1.73 | HK56_RS24790 | -
Guanosine Aminohydrolase | Guanosine + H2O + H+ <=> Ammonium + xanthosine | cytoplasm | 3.5.4.15 | HK56_RS18895 | -
Xanthosine hydrolase | H2O + xanthosine => D-ribose + Xanthine | cytoplasm | 3.2.2.8 | HK56_RS05485 or HK56_RS13760 | -
5-Nucleotidase (XMP) | H2O + Xanthosine 5-phosphate => phosphate + xanthosine | cytoplasm | 3.1.3.5 | HK56_RS22030 or HK56_RS24765 | -
Ribonucleoside-Diphosphate Reductase (ADP) | ADP + Reduced thioredoxin => dADP + H2O + Oxidized thioredoxin | cytoplasm | 1.17.4.1 | HK56_RS02345 or (HK56_RS12720 and HK56_RS12725 and HK56_RS12730) or HK56_RS02340 | -
Ribonucleoside-Diphosphate Reductase (GDP) | GDP + Reduced thioredoxin => dGDP + H2O + Oxidized thioredoxin | cytoplasm | 1.17.4.1 | HK56_RS02345 or (HK56_RS12720 and HK56_RS12725 and HK56_RS12730) or HK56_RS02340 | -
Ribonucleoside-Diphosphate Reductase (UDP) | Reduced thioredoxin + UDP => dUDP + H2O + Oxidized thioredoxin | cytoplasm | 1.17.4.1 | HK56_RS02345 or (HK56_RS12730 and HK56_RS12725 and HK56_RS12720) or HK56_RS02340 | -
ribonucleoside-triphosphate reductase (ATP) | ATP + Reduced thioredoxin => dATP + H2O + Oxidized thioredoxin | cytoplasm | 1.17.4.2 | HK56_RS04970 | -
ribonucleoside-triphosphate reductase (GTP) | GTP + Reduced thioredoxin => dGTP + H2O + Oxidized thioredoxin | cytoplasm | 1.17.4.2 | HK56_RS04970 | -
Sulfate Adenylyltransferase | ATP + H+ + sulfate => 5-adenylyl sulfate(2-) + Diphosphate | cytoplasm | 2.7.7.4 | 1284811.3.5224_9.peg or 1284811.3.5225_10.peg | -
Adenylyl-Sulfate Kinase | 5-adenylyl sulfate(2-) + ATP => ADP + H+ + Phosphoadenosine phosphosulfate | cytoplasm | 2.7.1.25 | 1284811.3.5223.peg | -
Thymidine Kinase (ATP:Thymidine) | ATP + Thymidine => ADP + dTMP + H+ | cytoplasm | 2.7.1.145, 2.7.1.21 | HK56_RS17250 or WP_002910100.1 or WP_002915158.1 | -
UMP Kinase | ATP + UMP <=> ADP + UDP | cytoplasm | 2.7.4.14, 2.7.4.22, 2.7.4.4 | WP_002892184.1 or HK56_RS24800 or WP_004151218.1 or HK56_RS00280 or HK56_RS09835 or WP_002922664.1 | -
ITPcytidine 5-phosphotransferase | Cytidine + ITP(3-) => CMP + H+ + IDP(3-) | cytoplasm | 2.7.4.14 | HK56_RS23440 or WP_002898160.1 or HK56_RS12075 or WP_004197968.1 | -
Nucleoside-Diphosphate Kinase (ATP:IDP) | ATP + IDP(3-) <=> ADP + ITP(3-) | cytoplasm | 2.7.4.6 | HK56_RS07520 or WP_004144312.1 | -

Genes: WP_002886704.1, HK56_RS22605, WP_002912741.1, HK56_RS01905, 1284811.3.437_17.peg, HK56_RS24800, WP_002892184.1, WP_004151218.1, HK56_RS20030, HK56_RS14900, WP_002883383.1, WP_002888649.1, HK56_RS14180, HK56_RS14960, WP_002922970.1, 1284811.3.5223.peg, 1284811.3.909.peg, WP_004148975.1, HK56_RS21595, HK56_RS13875, HK56_RS22610, HK56_RS03470, HK56_RS14970, HK56_RS01020, HK56_RS04275, HK56_RS03190, WP_004144895.1, HK56_RS01720, WP_002912442.1, WP_004197968.1, HK56_RS12075, HK56_RS23440, WP_002898160.1, HK56_RS05730, WP_004151209.1, HK56_RS01715, HK56_RS00280, WP_002922664.1, HK56_RS09835, HK56_RS03900, WP_002900674.1, HK56_RS17250, WP_002910100.1, WP_002915158.1, HK56_RS13550, WP_002887789.1, 1284811.3.2575.peg, 1284811.3.3936_17.peg, HK56_RS05485, HK56_RS13760, HK56_RS24790, HK56_RS19905, WP_002883220.1, 1284811.3.3937_19.peg, HK56_RS07520, WP_004144312.1, 1284811.3.3924_16.peg, HK56_RS22030, HK56_RS24765, HK56_RS00270, HK56_RS01010, HK56_RS02345, HK56_RS12720, HK56_RS12725, HK56_RS12730, HK56_RS02340, HK56_RS04970, 1284811.3.5224_9.peg, 1284811.3.5225_10.peg, 1284811.3.3068_20.peg, HK56_RS18895

Subsystem: Nucleotide interconversion